One subsystem of Lactobacillus delbrueckii subsp. delbrueckii strain TUA4408L (Tjmoutinho/Lactobacillus), a genome-scale metabolic model of Lactobacillus delbrueckii subsp. delbrueckii: 12 reactions and 12 genes.
The model file names no subsystems; reactions are grouped by the subsystem or pathway that their identifiers have in BiGG, VMH, KEGG or MetaCyc, so a group may be only a fragment of its pathway.

- ATP + D-Ribose ⇌ ADP + H+ + ribose-5-phosphate in the cytosol. ATP:D-ribose 5-phosphotransferase (EC 2.7.1.15), encoded by 83684_._7_._peg_._1562.
- ATP + ribose-5-phosphate ⇌ AMP + H+ + PRPP in the cytosol. ATP:D-ribose-5-phosphate diphosphotransferase (EC 2.7.6.1), encoded by 83684_._7_._peg_._1248 or 83684_._7_._peg_._1392.
- Ribose 1-phosphate ⇌ ribose-5-phosphate in the cytosol. D-Ribose 1,5-phosphomutase (EC 5.4.2.2, 5.4.2.7), encoded by 83684_._7_._peg_._1265.
- ATP + Glycerate ⇌ ADP + H+ + 2-Phospho-D-glycerate in the cytosol. ATP:(R)-glycerate 2-phosphotransferase (EC 2.7.1.-, 2.7.1.165, 2.7.1.31), encoded by 83684_._7_._peg_._1103.
- ADP + H+ + deoxyribose-5-phosphate ⇌ ATP + Thyminose in the cytosol. Deoxyribokinase (EC 2.7.1.15), encoded by 83684_._7_._peg_._1562.
- NADP + beta-D-Glucose 6-phosphate ⇌ NADPH + H+ + 6-phospho-D-glucono-1-5-lactone in the cytosol. beta-D-Glucose-6-phosphate:NADP+ 1-oxoreductase (EC 1.1.1.49), encoded by 83684_._7_._peg_._495.
- H2O + 6-phospho-D-glucono-1-5-lactone → H+ + 6-Phospho-D-gluconate in the cytosol. 6-Phospho-D-glucono-1,5-lactone lactonohydrolase (EC 3.1.1.31), encoded by 83684_._7_._peg_._1618.
- NADP + 6-Phospho-D-gluconate → NADPH + CO2 + D-Ribulose5-phosphate in the cytosol. 6-Phospho-D-gluconate:NADP+ 2-oxidoreductase (decarboxylating) (EC 1.1.1.351, 1.1.1.44), encoded by 83684_._7_._peg_._1065.
- D-Ribulose5-phosphate ⇌ D-Xylulose5-phosphate in the cytosol. D-Ribulose-5-phosphate 3-epimerase (EC 5.1.3.1), encoded by 83684_._7_._peg_._1563 or 83684_._7_._peg_._816.
- Phosphate + D-Xylulose5-phosphate → H2O + Glyceraldehyde3-phosphate + Acetylphosphate in the cytosol. D-Xylulose 5-phosphate D-glyceraldehyde-3-phosphate-lyase (adding phosphate; acetyl-phosphate-forming) (EC 4.1.2.22, 4.1.2.9), encoded by 83684_._7_._peg_._1567 or 83684_._7_._peg_._1568.
- Glyceraldehyde3-phosphate + Sedoheptulose7-phosphate → ribose-5-phosphate + D-Xylulose5-phosphate in the cytosol. Sedoheptulose-7-phosphate:D-glyceraldehyde-3-phosphate glycolaldehyde transferase (EC 2.2.1.1), no gene assigned.
- D-Ribulose5-phosphate → ribose-5-phosphate in the cytosol. D-ribose-5-phosphate aldose-ketose-isomerase (EC 5.3.1.6), no gene assigned.

Subsystem: Pentose phosphate pathway